AGORA2 Cutibacterium acnes TypeIA2 P acn33: Pyruvate metabolism
Organism: Cutibacterium acnes TypeIA2 P acn33
21 reactions and 26 genes.

1. aldehyde dehydrogenase (aminoacetaldehyde, nad[c]) (AACGLYDH), EC 1.2.1.3
   Aminoacetaldehyde + H2O + NAD+ <-> Glycine + 2 H+ + NADH  (cytosol)
   Genes: WP_002516030.1

2. (R)-Acetoin racemase (ACTNR)
   (R)-Acetoin <-> (S)-Acetoin  (cytosol)
   Genes: WP_002516775.1 or TIA2EST2_RS05910

3. 2-Oxogluterate synthase (AKGS), EC 1.2.4.2, 1.8.1.4, 2.3.1.61
   CO2 + NADH + Succinyl-CoA -> 2-Oxoglutarate + CoA + NAD+  (cytosol)
   Genes: TIA2EST2_RS06225 or TIA2EST2_RS06225

4. alcohol dehydrogenase (glycerol) (ALCD19), EC 1.1.1.1
   D-Glyceraldehyde + H+ + NADH <-> Glycerol + NAD+  (cytosol)
   Genes: TIA2EST2_RS10035 or WP_002520084.1 or WP_002515577.1 or TIA2EST2_RS05280 or TIA2EST2_RS00125 or TIA2EST2_RS02665

5. Dihydroxyacetone phosphotransferase (DHAPT), EC 2.7.1.121
   glycerone + Phosphoenolpyruvate -> Dihydroxyacetone phosphate + Pyruvate  (cytosol)
   Genes: TIA2EST2_RS09610 or TIA2EST2_RS09610 or TIA2EST2_RS09605 or TIA2EST2_RS09600

6. D-Lactate Dehydrogenase (LDH_D), EC 1.1.1.28
   D-lactate + NAD+ <-> H+ + NADH + Pyruvate  (cytosol)
   Genes: TIA2EST2_RS02650 or TIA2EST2_RS02650

7. pyruvate formate lyase (PFL), EC 2.3.1.54
   CoA + Pyruvate -> Acetyl-CoA + Formate  (cytosol)

8. acetaldehyde dehydrogenase (acetylating) (ACALD), EC 1.2.1.10
   Acetaldehyde + CoA + NAD+ <-> Acetyl-CoA + H+ + NADH  (cytosol)

9. Acetyl-CoA:carbon-dioxide ligase (ADP-forming) (ACCOACL), EC 6.4.1.2
   Acetyl-CoA + Carboxybiotin-carboxyl-carrier protein -> Holocarboxylase (biotin covalent bound to Lys residue of apoC) + Malonyl-CoA  (cytosol)
   Genes: TIA2EST2_RS08415 and TIA2EST2_RS08415

10. Pyruvate-flavodoxin oxidoreductase (EC 1.2.7.-) (POR4), EC 1.2.7.1
   Acetyl-CoA + CO2 + Reduced ferredoxin <-> CoA + Oxidized ferredoxin + H+ + Pyruvate  (cytosol)
   Genes: TIA2EST2_RS00830

11. pyruvate oxidase (POX), EC 1.2.2.2
   H2O + Pyruvate + Ubiquinone-8 -> Acetate + CO2 + Ubiquinol-8  (cytosol)
   Genes: TIA2EST2_RS07350

12. acetate kinase (ACKr), EC 2.7.2.1
   Acetate + ATP <-> Acetyl phosphate + ADP  (cytosol)

13. phosphotransacetylase (PTAr), EC 2.3.1.8
   Acetyl-CoA + phosphate <-> Acetyl phosphate + CoA  (cytosol)

14. Pyrophosphate:acetate phosphotransferase (PPIACPT)
   Acetate + Diphosphate -> Acetyl phosphate + phosphate  (cytosol)
   Genes: WP_002515151.1 or TIA2EST2_RS02915

15. pyruvate oxidase (PYROX), EC 1.2.3.3
   H+ + O2 + phosphate + Pyruvate -> Acetyl phosphate + CO2 + Hydrogen peroxide  (cytosol)
   Genes: WP_002516994.1

16. D-Lactate dehydrogenase irreversible (D_LACD), EC 1.1.2.4, 1.1.2.5
   2 Ferricytochrome c + D-lactate -> 2 Ferrocytochrome C + 2 H+ + Pyruvate  (cytosol)
   Genes: TIA2EST2_RS02650

17. S lactate acetaldehyde lyase formate forming (LACL)
   L-lactate -> Acetaldehyde + Formate  (cytosol)
   Genes: TIA2EST2_RS05990 or TIA2EST2_RS10085

18. D-lactate dehydrogenase (LDH_D2), EC 1.1.2.4
   D-lactate + Ubiquinone-8 -> Pyruvate + Ubiquinol-8  (cytosol)
   Genes: TIA2EST2_RS02650

19. L-Lactate dehydrogenase, irreversible (L_LACD)
   2 Ferricytochrome c + L-lactate -> 2 Ferrocytochrome C + 2 H+ + Pyruvate  (cytosol)
   Genes: WP_002515491.1 or TIA2EST2_RS09630 or TIA2EST2_RS04355 or TIA2EST2_RS00065

20. L-Lactate dehydrogenase (ubiquinone) (L_LACD2), EC 1.1.2.3
   L-lactate + Ubiquinone-8 -> Pyruvate + Ubiquinol-8  (cytosol)
   Genes: TIA2EST2_RS04355 or TIA2EST2_RS00065 or WP_002515491.1 or TIA2EST2_RS09630

21. L-Lactate dehydrogenase (menaquinone) (L_LACD3), EC 1.1.2.3
   L-lactate + Menaquinone 8 -> Menaquinol 8 + Pyruvate  (cytosol)
   Genes: TIA2EST2_RS04355 or TIA2EST2_RS00065 or WP_002515491.1 or TIA2EST2_RS09630

Genes: WP_002516030.1, TIA2EST2_RS08415, WP_002516775.1, TIA2EST2_RS05910, TIA2EST2_RS06225, TIA2EST2_RS10035, WP_002520084.1, WP_002515577.1, TIA2EST2_RS05280, TIA2EST2_RS00125, TIA2EST2_RS02665, TIA2EST2_RS09610, TIA2EST2_RS09605, TIA2EST2_RS09600, TIA2EST2_RS02650, TIA2EST2_RS05990, TIA2EST2_RS10085, WP_002515491.1, TIA2EST2_RS09630, TIA2EST2_RS04355, TIA2EST2_RS00065, TIA2EST2_RS00830, TIA2EST2_RS07350, WP_002515151.1, TIA2EST2_RS02915, WP_002516994.1